Pathway: Fatty acid metabolism - Drosophila sechellia
KEGG pathway dse01212
Organism: Drosophila sechellia (Eukaryotes > Animals > Insects > Diptera)
Derived from the reference map by orthology, which does not show that the pathway is active here.
Class: Pathway map

## Fatty acid biosynthesis, elongation (module M00083, complete in this genome)
Step 1: Acetyl-[acyl-carrier protein] + Malonyl-[acyl-carrier protein] => Acetoacetyl-[acp]. Acetyl-[acyl-carrier protein] + Malonyl-[acyl-carrier protein] <=> Acetoacetyl-[acp] + CO2 + Acyl-carrier protein (R04355, EC 2.3.1.179, 2.3.1.85). Catalysed by fatty acid synthase, animal type: FASN2 (116803584), FASN1 (6613200), FASN3 (6620584); 3-oxoacyl-[acyl-carrier-protein] synthase II: 6614000.
Step 2: Acetoacetyl-[acp] => (3R)-3-Hydroxybutanoyl-[acyl-carrier protein]. (3R)-3-Hydroxybutanoyl-[acyl-carrier protein] + NADP+ <=> Acetoacetyl-[acp] + NADPH + H+ (R04533, EC 2.3.1.85). Catalysed by fatty acid synthase, animal type: FASN2, FASN1, FASN3.
Step 3: (3R)-3-Hydroxybutanoyl-[acyl-carrier protein] => But-2-enoyl-[acyl-carrier protein]. (3R)-3-Hydroxybutanoyl-[acyl-carrier protein] <=> But-2-enoyl-[acyl-carrier protein] + H2O (R04428, EC 2.3.1.85). Catalysed by fatty acid synthase, animal type: FASN2, FASN1, FASN3.
Step 4: But-2-enoyl-[acyl-carrier protein] => Butyryl-[acp]. Butyryl-[acp] + NADP+ <=> But-2-enoyl-[acyl-carrier protein] + NADPH + H+ (R04430, EC 2.3.1.85, 1.3.1.-). Catalysed by fatty acid synthase, animal type: FASN2, FASN1, FASN3; mitochondrial enoyl-[acyl-carrier protein] reductase / trans-2-enoyl-CoA reductase: 6609062.
Step 5: Butyryl-[acp] + Malonyl-[acyl-carrier protein] => 3-Oxohexanoyl-[acp]. Butyryl-[acp] + Malonyl-[acyl-carrier protein] <=> 3-Oxohexanoyl-[acp] + CO2 + Acyl-carrier protein (R04952, EC 2.3.1.179, 2.3.1.85). Catalysed by fatty acid synthase, animal type: FASN2, FASN1, FASN3; 3-oxoacyl-[acyl-carrier-protein] synthase II: 6614000.
Step 6: 3-Oxohexanoyl-[acp] => (3R)-3-Hydroxyhexanoyl-[acyl-carrier protein]. (3R)-3-Hydroxyhexanoyl-[acyl-carrier protein] + NADP+ <=> 3-Oxohexanoyl-[acp] + NADPH + H+ (R04953, EC 2.3.1.85). Catalysed by fatty acid synthase, animal type: FASN2, FASN1, FASN3.
Step 7: (3R)-3-Hydroxyhexanoyl-[acyl-carrier protein] => trans-Hex-2-enoyl-[acp]. (3R)-3-Hydroxyhexanoyl-[acyl-carrier protein] <=> trans-Hex-2-enoyl-[acp] + H2O (R04954, EC 2.3.1.85). Catalysed by fatty acid synthase, animal type: FASN2, FASN1, FASN3.
Step 8: trans-Hex-2-enoyl-[acp] => Hexanoyl-[acp]. Hexanoyl-[acp] + NADP+ <=> trans-Hex-2-enoyl-[acp] + NADPH + H+ (R04956, EC 2.3.1.85, 1.3.1.-). Catalysed by fatty acid synthase, animal type: FASN2, FASN1, FASN3; mitochondrial enoyl-[acyl-carrier protein] reductase / trans-2-enoyl-CoA reductase: 6609062.
Step 9: Hexanoyl-[acp] + Malonyl-[acyl-carrier protein] => 3-Oxooctanoyl-[acp]. Hexanoyl-[acp] + Malonyl-[acyl-carrier protein] <=> 3-Oxooctanoyl-[acp] + CO2 + Acyl-carrier protein (R04957, EC 2.3.1.179, 2.3.1.85). Catalysed by fatty acid synthase, animal type: FASN2, FASN1, FASN3; 3-oxoacyl-[acyl-carrier-protein] synthase II: 6614000.
Step 10: 3-Oxooctanoyl-[acp] => (3R)-3-Hydroxyoctanoyl-[acyl-carrier protein]. (3R)-3-Hydroxyoctanoyl-[acyl-carrier protein] + NADP+ <=> 3-Oxooctanoyl-[acp] + NADPH + H+ (R04536, EC 2.3.1.85). Catalysed by fatty acid synthase, animal type: FASN2, FASN1, FASN3.
Step 11: (3R)-3-Hydroxyoctanoyl-[acyl-carrier protein] => trans-Oct-2-enoyl-[acp]. (3R)-3-Hydroxyoctanoyl-[acyl-carrier protein] <=> trans-Oct-2-enoyl-[acp] + H2O (R04537, EC 2.3.1.85). Catalysed by fatty acid synthase, animal type: FASN2, FASN1, FASN3.
Step 12: trans-Oct-2-enoyl-[acp] => Octanoyl-[acp]. Octanoyl-[acp] + NADP+ <=> trans-Oct-2-enoyl-[acp] + NADPH + H+ (R04959, EC 2.3.1.85, 1.3.1.-). Catalysed by fatty acid synthase, animal type: FASN2, FASN1, FASN3; mitochondrial enoyl-[acyl-carrier protein] reductase / trans-2-enoyl-CoA reductase: 6609062.
Step 13: Octanoyl-[acp] + Malonyl-[acyl-carrier protein] => 3-Oxodecanoyl-[acp]. Octanoyl-[acp] + Malonyl-[acyl-carrier protein] <=> 3-Oxodecanoyl-[acp] + CO2 + Acyl-carrier protein (R04960, EC 2.3.1.179, 2.3.1.85). Catalysed by fatty acid synthase, animal type: FASN2, FASN1, FASN3; 3-oxoacyl-[acyl-carrier-protein] synthase II: 6614000.
Step 14: 3-Oxodecanoyl-[acp] => (3R)-3-Hydroxydecanoyl-[acyl-carrier protein]. (3R)-3-Hydroxydecanoyl-[acyl-carrier protein] + NADP+ <=> 3-Oxodecanoyl-[acp] + NADPH (R04534, EC 2.3.1.85). Catalysed by fatty acid synthase, animal type: FASN2, FASN1, FASN3.
Step 15: (3R)-3-Hydroxydecanoyl-[acyl-carrier protein] => trans-Dec-2-enoyl-[acp]. (3R)-3-Hydroxydecanoyl-[acyl-carrier protein] <=> trans-Dec-2-enoyl-[acp] + H2O (R04535, EC 2.3.1.85). Catalysed by fatty acid synthase, animal type: FASN2, FASN1, FASN3.
Step 16: trans-Dec-2-enoyl-[acp] => Decanoyl-[acp]. Decanoyl-[acp] + NADP+ <=> trans-Dec-2-enoyl-[acp] + NADPH + H+ (R04962, EC 2.3.1.85, 1.3.1.-). Catalysed by fatty acid synthase, animal type: FASN2, FASN1, FASN3; mitochondrial enoyl-[acyl-carrier protein] reductase / trans-2-enoyl-CoA reductase: 6609062.
Step 17: Decanoyl-[acp] + Malonyl-[acyl-carrier protein] => 3-Oxododecanoyl-[acp]. Decanoyl-[acp] + Malonyl-[acyl-carrier protein] <=> 3-Oxododecanoyl-[acp] + CO2 + Acyl-carrier protein (R04963, EC 2.3.1.179, 2.3.1.85). Catalysed by fatty acid synthase, animal type: FASN2, FASN1, FASN3; 3-oxoacyl-[acyl-carrier-protein] synthase II: 6614000.
Step 18: 3-Oxododecanoyl-[acp] => (3R)-3-Hydroxydodecanoyl-[acyl-carrier protein]. (3R)-3-Hydroxydodecanoyl-[acyl-carrier protein] + NADP+ <=> 3-Oxododecanoyl-[acp] + NADPH + H+ (R04964, EC 2.3.1.85). Catalysed by fatty acid synthase, animal type: FASN2, FASN1, FASN3.
Step 19: (3R)-3-Hydroxydodecanoyl-[acyl-carrier protein] => trans-Dodec-2-enoyl-[acp]. (3R)-3-Hydroxydodecanoyl-[acyl-carrier protein] <=> trans-Dodec-2-enoyl-[acp] + H2O (R04965, EC 2.3.1.85). Catalysed by fatty acid synthase, animal type: FASN2, FASN1, FASN3.
Step 20: trans-Dodec-2-enoyl-[acp] => Dodecanoyl-[acyl-carrier protein]. Dodecanoyl-[acyl-carrier protein] + NADP+ <=> trans-Dodec-2-enoyl-[acp] + NADPH + H+ (R04725, EC 2.3.1.85, 1.3.1.-). Catalysed by fatty acid synthase, animal type: FASN2, FASN1, FASN3; mitochondrial enoyl-[acyl-carrier protein] reductase / trans-2-enoyl-CoA reductase: 6609062.
Step 21: Dodecanoyl-[acyl-carrier protein] + Malonyl-[acyl-carrier protein] => 3-Oxotetradecanoyl-[acp]. Dodecanoyl-[acyl-carrier protein] + Malonyl-[acyl-carrier protein] <=> 3-Oxotetradecanoyl-[acp] + CO2 + Acyl-carrier protein (R04726, EC 2.3.1.179, 2.3.1.85). Catalysed by fatty acid synthase, animal type: FASN2, FASN1, FASN3; 3-oxoacyl-[acyl-carrier-protein] synthase II: 6614000.
Step 22: 3-Oxotetradecanoyl-[acp] => (3R)-3-Hydroxytetradecanoyl-[acyl-carrier protein]. (3R)-3-Hydroxytetradecanoyl-[acyl-carrier protein] + NADP+ <=> 3-Oxotetradecanoyl-[acp] + NADPH + H+ (R04566, EC 2.3.1.85). Catalysed by fatty acid synthase, animal type: FASN2, FASN1, FASN3.
Step 23: (3R)-3-Hydroxytetradecanoyl-[acyl-carrier protein] => trans-Tetradec-2-enoyl-[acp]. (3R)-3-Hydroxytetradecanoyl-[acyl-carrier protein] <=> trans-Tetradec-2-enoyl-[acp] + H2O (R04568, EC 2.3.1.85). Catalysed by fatty acid synthase, animal type: FASN2, FASN1, FASN3.
Step 24: trans-Tetradec-2-enoyl-[acp] => Tetradecanoyl-[acp]. Tetradecanoyl-[acp] + NADP+ <=> trans-Tetradec-2-enoyl-[acp] + NADPH + H+ (R04967, EC 2.3.1.85, 1.3.1.-). Catalysed by fatty acid synthase, animal type: FASN2, FASN1, FASN3; mitochondrial enoyl-[acyl-carrier protein] reductase / trans-2-enoyl-CoA reductase: 6609062.
Step 25: Tetradecanoyl-[acp] + Malonyl-[acyl-carrier protein] => 3-Oxohexadecanoyl-[acp]. Tetradecanoyl-[acp] + Malonyl-[acyl-carrier protein] <=> 3-Oxohexadecanoyl-[acp] + CO2 + Acyl-carrier protein (R04968, EC 2.3.1.179, 2.3.1.85). Catalysed by fatty acid synthase, animal type: FASN2, FASN1, FASN3; 3-oxoacyl-[acyl-carrier-protein] synthase II: 6614000.
Step 26: 3-Oxohexadecanoyl-[acp] => (3R)-3-Hydroxypalmitoyl-[acyl-carrier protein]. (3R)-3-Hydroxypalmitoyl-[acyl-carrier protein] + NADP+ <=> 3-Oxohexadecanoyl-[acp] + NADPH + H+ (R04543, EC 2.3.1.85). Catalysed by fatty acid synthase, animal type: FASN2, FASN1, FASN3.
Step 27: (3R)-3-Hydroxypalmitoyl-[acyl-carrier protein] => trans-Hexadec-2-enoyl-[acp]. (3R)-3-Hydroxypalmitoyl-[acyl-carrier protein] <=> trans-Hexadec-2-enoyl-[acp] + H2O (R04544, EC 2.3.1.85). Catalysed by fatty acid synthase, animal type: FASN2, FASN1, FASN3.
Step 28: trans-Hexadec-2-enoyl-[acp] => Hexadecanoyl-[acp]. Hexadecanoyl-[acp] + NADP+ <=> trans-Hexadec-2-enoyl-[acp] + NADPH + H+ (R04970, EC 2.3.1.85, 1.3.1.-). Catalysed by fatty acid synthase, animal type: FASN2, FASN1, FASN3; mitochondrial enoyl-[acyl-carrier protein] reductase / trans-2-enoyl-CoA reductase: 6609062.

## beta-Oxidation (module M00087, complete in this genome)
Step 1: Palmitoyl-CoA => trans-Hexadec-2-enoyl-CoA. Palmitoyl-CoA + FAD <=> trans-Hexadec-2-enoyl-CoA + FADH2 (R01279, EC 1.3.8.7, 1.3.8.9). Catalysed by acyl-CoA dehydrogenase: Mcad (6604766); very long chain acyl-CoA dehydrogenase: Acadvl (6609917).
Step 2: trans-Hexadec-2-enoyl-CoA <=> (S)-3-Hydroxyhexadecanoyl-CoA. (S)-3-Hydroxyhexadecanoyl-CoA <=> trans-Hexadec-2-enoyl-CoA + H2O (R04738, EC 4.2.1.17). Catalysed by enoyl-CoA hydratase: Echs1 (6609058); enoyl-CoA hydratase / long-chain 3-hydroxyacyl-CoA dehydrogenase: Mtpalpha (6611826).
Step 3: (S)-3-Hydroxyhexadecanoyl-CoA <=> 3-Oxopalmitoyl-CoA. (S)-3-Hydroxyhexadecanoyl-CoA + NAD+ <=> 3-Oxopalmitoyl-CoA + NADH + H+ (R04737, EC 1.1.1.211). Catalysed by enoyl-CoA hydratase / long-chain 3-hydroxyacyl-CoA dehydrogenase: Mtpalpha.
Step 4: 3-Oxopalmitoyl-CoA <=> Tetradecanoyl-CoA + Acetyl-CoA. Tetradecanoyl-CoA + Acetyl-CoA <=> CoA + 3-Oxopalmitoyl-CoA (R03991, EC 2.3.1.16). Catalysed by acetyl-CoA acyltransferase 2: yip2 (6611877); acetyl-CoA acyltransferase: Mtpbeta (6615789).
Step 5: Tetradecanoyl-CoA => trans-Tetradec-2-enoyl-CoA. Tetradecanoyl-CoA + FAD <=> trans-Tetradec-2-enoyl-CoA + FADH2 (R03990, EC 1.3.8.7, 1.3.8.9). Catalysed by acyl-CoA dehydrogenase: Mcad; very long chain acyl-CoA dehydrogenase: Acadvl.
Step 6: trans-Tetradec-2-enoyl-CoA <=> (S)-3-Hydroxytetradecanoyl-CoA. (S)-3-Hydroxytetradecanoyl-CoA <=> trans-Tetradec-2-enoyl-CoA + H2O (R04740, EC 4.2.1.17). Catalysed by enoyl-CoA hydratase: Echs1; enoyl-CoA hydratase / long-chain 3-hydroxyacyl-CoA dehydrogenase: Mtpalpha.
Step 7: (S)-3-Hydroxytetradecanoyl-CoA <=> 3-Oxotetradecanoyl-CoA. (S)-3-Hydroxytetradecanoyl-CoA + NAD+ <=> 3-Oxotetradecanoyl-CoA + NADH (R04739, EC 1.1.1.211). Catalysed by enoyl-CoA hydratase / long-chain 3-hydroxyacyl-CoA dehydrogenase: Mtpalpha.
Step 8: 3-Oxotetradecanoyl-CoA <=> Lauroyl-CoA + Acetyl-CoA. Lauroyl-CoA + Acetyl-CoA <=> CoA + 3-Oxotetradecanoyl-CoA (R03858, EC 2.3.1.16). Catalysed by acetyl-CoA acyltransferase 2: yip2; acetyl-CoA acyltransferase: Mtpbeta.
Step 9: Lauroyl-CoA => 2-trans-Dodecenoyl-CoA. Lauroyl-CoA + FAD <=> 2-trans-Dodecenoyl-CoA + FADH2 (R03857, EC 1.3.8.7). Catalysed by acyl-CoA dehydrogenase: Mcad.
Step 10: 2-trans-Dodecenoyl-CoA <=> (S)-3-Hydroxydodecanoyl-CoA. (S)-3-Hydroxydodecanoyl-CoA <=> 2-trans-Dodecenoyl-CoA + H2O (R04170, EC 4.2.1.17). Catalysed by enoyl-CoA hydratase: Echs1; enoyl-CoA hydratase / long-chain 3-hydroxyacyl-CoA dehydrogenase: Mtpalpha.
Step 11: (S)-3-Hydroxydodecanoyl-CoA <=> 3-Oxododecanoyl-CoA. (S)-3-Hydroxydodecanoyl-CoA + NAD+ <=> 3-Oxododecanoyl-CoA + NADH + H+ (R04741, EC 1.1.1.211). Catalysed by enoyl-CoA hydratase / long-chain 3-hydroxyacyl-CoA dehydrogenase: Mtpalpha.
Step 12: 3-Oxododecanoyl-CoA <=> Decanoyl-CoA + Acetyl-CoA. Decanoyl-CoA + Acetyl-CoA <=> CoA + 3-Oxododecanoyl-CoA (R04742, EC 2.3.1.16). Catalysed by acetyl-CoA acyltransferase 2: yip2; acetyl-CoA acyltransferase: Mtpbeta.
Step 13: Decanoyl-CoA => trans-Dec-2-enoyl-CoA. Decanoyl-CoA + FAD <=> trans-Dec-2-enoyl-CoA + FADH2 (R04754, EC 1.3.8.7). Catalysed by acyl-CoA dehydrogenase: Mcad.
Step 14: trans-Dec-2-enoyl-CoA <=> (S)-Hydroxydecanoyl-CoA. (S)-Hydroxydecanoyl-CoA <=> trans-Dec-2-enoyl-CoA + H2O (R04744, EC 4.2.1.17). Catalysed by enoyl-CoA hydratase: Echs1; enoyl-CoA hydratase / long-chain 3-hydroxyacyl-CoA dehydrogenase: Mtpalpha.
Step 15: (S)-Hydroxydecanoyl-CoA <=> 3-Oxodecanoyl-CoA. (S)-Hydroxydecanoyl-CoA + NAD+ <=> 3-Oxodecanoyl-CoA + NADH + H+ (R04743, EC 1.1.1.211). Catalysed by enoyl-CoA hydratase / long-chain 3-hydroxyacyl-CoA dehydrogenase: Mtpalpha.
Step 16: 3-Oxodecanoyl-CoA <=> Octanoyl-CoA + Acetyl-CoA. Octanoyl-CoA + Acetyl-CoA <=> CoA + 3-Oxodecanoyl-CoA (R03778, EC 2.3.1.16). Catalysed by acetyl-CoA acyltransferase 2: yip2; acetyl-CoA acyltransferase: Mtpbeta.
Step 17: Octanoyl-CoA => trans-Oct-2-enoyl-CoA. Octanoyl-CoA + FAD <=> trans-Oct-2-enoyl-CoA + FADH2 (R03777, EC 1.3.8.7). Catalysed by acyl-CoA dehydrogenase: Mcad.
Step 18: trans-Oct-2-enoyl-CoA <=> (S)-3-Hydroxyoctanoyl-CoA. (S)-3-Hydroxyoctanoyl-CoA <=> trans-Oct-2-enoyl-CoA + H2O (R04746, EC 4.2.1.17). Catalysed by enoyl-CoA hydratase: Echs1; enoyl-CoA hydratase / long-chain 3-hydroxyacyl-CoA dehydrogenase: Mtpalpha.
Step 19: (S)-3-Hydroxyoctanoyl-CoA <=> 3-Oxooctanoyl-CoA. (S)-3-Hydroxyoctanoyl-CoA + NAD+ <=> 3-Oxooctanoyl-CoA + NADH + H+ (R04745, EC 1.1.1.211). Catalysed by enoyl-CoA hydratase / long-chain 3-hydroxyacyl-CoA dehydrogenase: Mtpalpha.
Step 20: 3-Oxooctanoyl-CoA <=> Hexanoyl-CoA + Acetyl-CoA. Hexanoyl-CoA + Acetyl-CoA <=> CoA + 3-Oxooctanoyl-CoA (R04747, EC 2.3.1.16). Catalysed by acetyl-CoA acyltransferase 2: yip2; acetyl-CoA acyltransferase: Mtpbeta.
Step 21: Hexanoyl-CoA => trans-Hex-2-enoyl-CoA. Hexanoyl-CoA + FAD <=> trans-Hex-2-enoyl-CoA + FADH2 (R04751, EC 1.3.8.1, 1.3.8.5, 1.3.8.7). Catalysed by butyryl-CoA dehydrogenase: 116801500, 6606716, 6619028, Arc42 (6621004); acyl-CoA dehydrogenase: Mcad; short-chain 2-methylacyl-CoA dehydrogenase: 6618359.
Step 22: trans-Hex-2-enoyl-CoA <=> (S)-Hydroxyhexanoyl-CoA. (S)-Hydroxyhexanoyl-CoA <=> trans-Hex-2-enoyl-CoA + H2O (R04749, EC 4.2.1.17). Catalysed by enoyl-CoA hydratase: Echs1; enoyl-CoA hydratase / long-chain 3-hydroxyacyl-CoA dehydrogenase: Mtpalpha.
Step 23: (S)-Hydroxyhexanoyl-CoA <=> 3-Oxohexanoyl-CoA. (S)-Hydroxyhexanoyl-CoA + NAD+ <=> 3-Oxohexanoyl-CoA + NADH + H+ (R04748, EC 1.1.1.211). Catalysed by enoyl-CoA hydratase / long-chain 3-hydroxyacyl-CoA dehydrogenase: Mtpalpha.
Step 24: 3-Oxohexanoyl-CoA <=> Butanoyl-CoA + Acetyl-CoA. Acetyl-CoA + Butanoyl-CoA <=> CoA + 3-Oxohexanoyl-CoA (R01177, EC 2.3.1.16, 2.3.1.9). Catalysed by acetyl-CoA C-acetyltransferase: Acat2 (6610296), Acat1 (6620246); acetyl-CoA acyltransferase 2: yip2; acetyl-CoA acyltransferase: Mtpbeta.
Step 25: Butanoyl-CoA <=> Crotonoyl-CoA. Butanoyl-CoA + FAD <=> FADH2 + Crotonoyl-CoA (R01175, EC 1.3.8.1, 1.3.8.7). Catalysed by butyryl-CoA dehydrogenase: 116801500, 6606716, 6619028, Arc42; acyl-CoA dehydrogenase: Mcad; short-chain 2-methylacyl-CoA dehydrogenase: 6618359.
Step 26: Crotonoyl-CoA <=> (S)-3-Hydroxybutanoyl-CoA. (S)-3-Hydroxybutanoyl-CoA <=> Crotonoyl-CoA + H2O (R03026, EC 4.2.1.17). Catalysed by enoyl-CoA hydratase: Echs1; enoyl-CoA hydratase / long-chain 3-hydroxyacyl-CoA dehydrogenase: Mtpalpha.
Step 27: (S)-3-Hydroxybutanoyl-CoA <=> Acetoacetyl-CoA. Reaction R01975. No gene is listed for this step.
Step 28: Acetoacetyl-CoA <=> Acetyl-CoA. 2 Acetyl-CoA <=> CoA + Acetoacetyl-CoA (R00238, EC 2.3.1.16, 2.3.1.9). Catalysed by acetyl-CoA C-acetyltransferase: Acat2, Acat1; acetyl-CoA acyltransferase 2: yip2; acetyl-CoA acyltransferase: Mtpbeta.

## Fatty acid elongation in mitochondria (module M00085, complete in this genome)
Step 1: Acyl-CoA + Acetyl-CoA => 3-Oxoacyl-CoA. Acyl-CoA + Acetyl-CoA <=> CoA + 3-Oxoacyl-CoA (R00391, EC 2.3.1.16). Catalysed by acetyl-CoA acyltransferase 2: yip2; acetyl-CoA acyltransferase: Mtpbeta.
Step 2: 3-Oxoacyl-CoA => (3S)-3-Hydroxyacyl-CoA. (3S)-3-Hydroxyacyl-CoA + NAD+ <=> 3-Oxoacyl-CoA + NADH + H+ (R01778, EC 1.1.1.211). Catalysed by enoyl-CoA hydratase / long-chain 3-hydroxyacyl-CoA dehydrogenase: Mtpalpha.
Step 3: (3S)-3-Hydroxyacyl-CoA => trans-2,3-Dehydroacyl-CoA. (3S)-3-Hydroxyacyl-CoA <=> trans-2,3-Dehydroacyl-CoA + H2O (R02685, EC 4.2.1.17). Catalysed by enoyl-CoA hydratase: Echs1; enoyl-CoA hydratase / long-chain 3-hydroxyacyl-CoA dehydrogenase: Mtpalpha.
Step 4: trans-2,3-Dehydroacyl-CoA => Acyl-CoA. Acyl-CoA + NADP+ <=> trans-2,3-Dehydroacyl-CoA + NADPH + H+ (R07162, EC 1.3.1.38). Catalysed by mitochondrial enoyl-[acyl-carrier protein] reductase / trans-2-enoyl-CoA reductase: 6609062.
Step 5: From the substrate of step 1: Butanoyl-CoA + Acetyl-CoA <=> 3-Oxohexanoyl-CoA. Reaction R01177 (Acat2, Acat1, yip2, Mtpbeta), as in step 24 of module M00087.
Step 6: 3-Oxohexanoyl-CoA <=> (S)-Hydroxyhexanoyl-CoA. Reaction R04748 (Mtpalpha), as in step 23 of module M00087.
Step 7: (S)-Hydroxyhexanoyl-CoA <=> trans-Hex-2-enoyl-CoA. Reaction R04749 (Echs1, Mtpalpha), as in step 22 of module M00087.
Step 8: trans-Hex-2-enoyl-CoA => Hexanoyl-CoA. trans-Hex-2-enoyl-CoA + NADPH + H+ <=> Hexanoyl-CoA + NADP+ (R06985, EC 1.3.1.38). Catalysed by mitochondrial enoyl-[acyl-carrier protein] reductase / trans-2-enoyl-CoA reductase: 6609062.
Step 9: Hexanoyl-CoA + Acetyl-CoA <=> 3-Oxooctanoyl-CoA. Reaction R04747 (yip2, Mtpbeta), as in step 20 of module M00087.
Step 10: 3-Oxooctanoyl-CoA <=> (S)-3-Hydroxyoctanoyl-CoA. Reaction R04745 (Mtpalpha), as in step 19 of module M00087.
Step 11: (S)-3-Hydroxyoctanoyl-CoA <=> trans-Oct-2-enoyl-CoA. Reaction R04746 (Echs1, Mtpalpha), as in step 18 of module M00087.
Step 12: trans-Oct-2-enoyl-CoA => Octanoyl-CoA. Octanoyl-CoA + NADP+ <=> trans-Oct-2-enoyl-CoA + NADPH + H+ (R03776, EC 1.3.1.38). Catalysed by mitochondrial enoyl-[acyl-carrier protein] reductase / trans-2-enoyl-CoA reductase: 6609062.
Step 13: Octanoyl-CoA + Acetyl-CoA <=> 3-Oxodecanoyl-CoA. Reaction R03778 (yip2, Mtpbeta), as in step 16 of module M00087.
Step 14: 3-Oxodecanoyl-CoA <=> (S)-Hydroxydecanoyl-CoA. Reaction R04743 (Mtpalpha), as in step 15 of module M00087.
Step 15: (S)-Hydroxydecanoyl-CoA <=> trans-Dec-2-enoyl-CoA. Reaction R04744 (Echs1, Mtpalpha), as in step 14 of module M00087.
Step 16: trans-Dec-2-enoyl-CoA => Decanoyl-CoA. Decanoyl-CoA + NADP+ <=> trans-Dec-2-enoyl-CoA + NADPH + H+ (R04753, EC 1.3.1.38). Catalysed by mitochondrial enoyl-[acyl-carrier protein] reductase / trans-2-enoyl-CoA reductase: 6609062.
Step 17: Decanoyl-CoA + Acetyl-CoA <=> 3-Oxododecanoyl-CoA. Reaction R04742 (yip2, Mtpbeta), as in step 12 of module M00087.
Step 18: 3-Oxododecanoyl-CoA <=> (S)-3-Hydroxydodecanoyl-CoA. Reaction R04741 (Mtpalpha), as in step 11 of module M00087.
Step 19: (S)-3-Hydroxydodecanoyl-CoA <=> 2-trans-Dodecenoyl-CoA. Reaction R04170 (Echs1, Mtpalpha), as in step 10 of module M00087.
Step 20: 2-trans-Dodecenoyl-CoA => Lauroyl-CoA. Lauroyl-CoA + NADP+ <=> 2-trans-Dodecenoyl-CoA + NADPH + H+ (R03856, EC 1.3.1.38). Catalysed by mitochondrial enoyl-[acyl-carrier protein] reductase / trans-2-enoyl-CoA reductase: 6609062.
Step 21: Lauroyl-CoA + Acetyl-CoA <=> 3-Oxotetradecanoyl-CoA. Reaction R03858 (yip2, Mtpbeta), as in step 8 of module M00087.
Step 22: 3-Oxotetradecanoyl-CoA <=> (S)-3-Hydroxytetradecanoyl-CoA. Reaction R04739 (Mtpalpha), as in step 7 of module M00087.
Step 23: (S)-3-Hydroxytetradecanoyl-CoA <=> trans-Tetradec-2-enoyl-CoA. Reaction R04740 (Echs1, Mtpalpha), as in step 6 of module M00087.
Step 24: trans-Tetradec-2-enoyl-CoA => Tetradecanoyl-CoA. Tetradecanoyl-CoA + NADP+ <=> trans-Tetradec-2-enoyl-CoA + NADPH + H+ (R03989, EC 1.3.1.38). Catalysed by mitochondrial enoyl-[acyl-carrier protein] reductase / trans-2-enoyl-CoA reductase: 6609062.
Step 25: Tetradecanoyl-CoA + Acetyl-CoA <=> 3-Oxopalmitoyl-CoA. Reaction R03991 (yip2, Mtpbeta), as in step 4 of module M00087.
Step 26: 3-Oxopalmitoyl-CoA <=> (S)-3-Hydroxyhexadecanoyl-CoA. Reaction R04737 (Mtpalpha), as in step 3 of module M00087.
Step 27: (S)-3-Hydroxyhexadecanoyl-CoA <=> trans-Hexadec-2-enoyl-CoA. Reaction R04738 (Echs1, Mtpalpha), as in step 2 of module M00087.
Step 28: trans-Hexadec-2-enoyl-CoA => Palmitoyl-CoA. Palmitoyl-CoA + NADP+ <=> trans-Hexadec-2-enoyl-CoA + NADPH + H+ (R01278, EC 1.3.1.38). Catalysed by mitochondrial enoyl-[acyl-carrier protein] reductase / trans-2-enoyl-CoA reductase: 6609062.

## Fatty acid biosynthesis, initiation (module M00082, complete in this genome)
Step 1: Acetyl-CoA => Malonyl-CoA. ATP + Acetyl-CoA + HCO3- <=> ADP + Orthophosphate + Malonyl-CoA (R00742, EC 6.4.1.2). Catalysed by acetyl-CoA carboxylase / biotin carboxylase 1: ACC (6608096).
Step 2: Malonyl-CoA => Malonyl-[acyl-carrier protein]. Malonyl-CoA + Acyl-carrier protein <=> CoA + Malonyl-[acyl-carrier protein] (R01626, EC 2.3.1.39, 2.3.1.85). Catalysed by [acyl-carrier-protein] S-malonyltransferase: beg (6606049); fatty acid synthase, animal type: FASN2, FASN1, FASN3.
Step 3: From the substrate of step 1: Acetyl-CoA => Acetyl-[acyl-carrier protein]. Acetyl-CoA + Acyl-carrier protein <=> CoA + Acetyl-[acyl-carrier protein] (R01624, EC 2.3.1.85). Catalysed by fatty acid synthase, animal type: FASN2, FASN1, FASN3.
Step 4: Acetyl-[acyl-carrier protein] + Malonyl-[acyl-carrier protein] => Acetoacetyl-[acp]. Reaction R04355 (FASN2, FASN1, FASN3, 6614000), as in step 1 of module M00083.

## beta-Oxidation, peroxisome, VLCFA (module M00861, partly present)
Step 1: (6Z,9Z,12Z,15Z,18Z,21Z)-Tetracosahexaenoyl-CoA => (2E,6Z,9Z,12Z,15Z,18Z,21Z)-Tetracosaheptaenoyl-CoA. Reaction R07934. No gene is listed for this step.
Step 2: (2E,6Z,9Z,12Z,15Z,18Z,21Z)-Tetracosaheptaenoyl-CoA => (3R,6Z,9Z,12Z,15Z,18Z,21Z)-3-Hydroxytetracosahexaenoyl-CoA. (3R,6Z,9Z,12Z,15Z,18Z,21Z)-3-Hydroxytetracosahexaenoyl-CoA <=> (2E,6Z,9Z,12Z,15Z,18Z,21Z)-Tetracosaheptaenoyl-CoA + H2O (R07935, EC 4.2.1.119). Catalysed by (3R)-3-hydroxyacyl-CoA dehydrogenase / 3a,7a,12a-trihydroxy-5b-cholest-24-enoyl-CoA hydratase / enoyl-CoA hydratase 2: Mfe2 (116802232).
Step 3: (3R,6Z,9Z,12Z,15Z,18Z,21Z)-3-Hydroxytetracosahexaenoyl-CoA => (6Z,9Z,12Z,15Z,18Z,21Z)-3-Oxotetracosahexaenoyl-CoA. (3R,6Z,9Z,12Z,15Z,18Z,21Z)-3-Hydroxytetracosahexaenoyl-CoA + NAD+ <=> (6Z,9Z,12Z,15Z,18Z,21Z)-3-Oxotetracosahexaenoyl-CoA + NADH + H+ (R07936, EC 1.1.1.-). Catalysed by (3R)-3-hydroxyacyl-CoA dehydrogenase / 3a,7a,12a-trihydroxy-5b-cholest-24-enoyl-CoA hydratase / enoyl-CoA hydratase 2: Mfe2.
Step 4: (6Z,9Z,12Z,15Z,18Z,21Z)-3-Oxotetracosahexaenoyl-CoA => (4Z,7Z,10Z,13Z,16Z,19Z)-Docosahexaenoyl-CoA. (4Z,7Z,10Z,13Z,16Z,19Z)-Docosahexaenoyl-CoA + Acetyl-CoA <=> CoA + (6Z,9Z,12Z,15Z,18Z,21Z)-3-Oxotetracosahexaenoyl-CoA (R07937, EC 2.3.1.176). Catalysed by sterol carrier protein 2: 6614595, ScpX (6614596).
Step 5: New starting compound: (6Z,9Z,12Z,15Z,18Z)-Tetracosapentaenoyl-CoA => (2E,6Z,9Z,12Z,15Z,18Z)-Tetracosahexaenoyl-CoA. Reaction R07950. No gene is listed for this step.
Step 6: (2E,6Z,9Z,12Z,15Z,18Z)-Tetracosahexaenoyl-CoA => (3R,6Z,9Z,12Z,15Z,18Z)-3-Hydroxytetracosapentaenoyl-CoA. (3R,6Z,9Z,12Z,15Z,18Z)-3-Hydroxytetracosapentaenoyl-CoA <=> (2E,6Z,9Z,12Z,15Z,18Z)-Tetracosahexaenoyl-CoA + H2O (R07951, EC 4.2.1.119). Catalysed by (3R)-3-hydroxyacyl-CoA dehydrogenase / 3a,7a,12a-trihydroxy-5b-cholest-24-enoyl-CoA hydratase / enoyl-CoA hydratase 2: Mfe2.
Step 7: (3R,6Z,9Z,12Z,15Z,18Z)-3-Hydroxytetracosapentaenoyl-CoA => (6Z,9Z,12Z,15Z,18Z)-3-Oxotetracosapentaenoyl-CoA. (3R,6Z,9Z,12Z,15Z,18Z)-3-Hydroxytetracosapentaenoyl-CoA + NAD+ <=> (6Z,9Z,12Z,15Z,18Z)-3-Oxotetracosapentaenoyl-CoA + NADH + H+ (R07952, EC 1.1.1.-). Catalysed by (3R)-3-hydroxyacyl-CoA dehydrogenase / 3a,7a,12a-trihydroxy-5b-cholest-24-enoyl-CoA hydratase / enoyl-CoA hydratase 2: Mfe2.
Step 8: (6Z,9Z,12Z,15Z,18Z)-3-Oxotetracosapentaenoyl-CoA => (4Z,7Z,10Z,13Z,16Z)-Docosapentaenoyl-CoA. (4Z,7Z,10Z,13Z,16Z)-Docosapentaenoyl-CoA + Acetyl-CoA <=> CoA + (6Z,9Z,12Z,15Z,18Z)-3-Oxotetracosapentaenoyl-CoA (R07953, EC 2.3.1.176). Catalysed by sterol carrier protein 2: 6614595, ScpX.

## Further reactions
* Hexadecanoic acid => Palmitoyl-CoA. ATP + Hexadecanoic acid + CoA <=> AMP + Palmitoyl-CoA + Diphosphate (R01280, EC 6.2.1.3). Catalysed by long-chain-fatty-acid---CoA ligase: Acsl (6608212), 6618357; long-chain-fatty-acid---CoA ligase: bgm (6611239), hll (6611242).
* Hexadecanoyl-[acp] => Hexadecanoic acid. Hexadecanoyl-[acp] + H2O <=> Acyl-carrier protein + Hexadecanoic acid (R01706, EC 2.3.1.85). Catalysed by fatty acid synthase, animal type: FASN2, FASN1, FASN3.
* Hexadecanoyl-[acp] => 3-Oxostearoyl-[acp]. Hexadecanoyl-[acp] + Malonyl-[acyl-carrier protein] <=> 3-Oxostearoyl-[acp] + Acyl-carrier protein + CO2 (R07762, EC 2.3.1.179, 2.3.1.199). Catalysed by 3-oxoacyl-[acyl-carrier-protein] synthase II: 6614000; elongation of very long chain fatty acids protein 6: Baldspot (6605991).
* Palmitoyl-CoA => Hexadecanoic acid. Palmitoyl-CoA + H2O <=> CoA + Hexadecanoic acid (R01274, EC 3.1.2.22). Catalysed by palmitoyl-protein thioesterase: Ppt2 (6612142), Ppt1 (6619843).
* Palmitoyl-CoA => 3-Oxostearoyl-CoA. Malonyl-CoA + Palmitoyl-CoA <=> 3-Oxostearoyl-CoA + CoA + CO2 (R07758, EC 2.3.1.199). Catalysed by elongation of very long chain fatty acids protein 6: Baldspot.
* 3-Oxostearoyl-CoA => 3-Hydroxyoctadecanoyl-CoA. 3-Oxostearoyl-CoA + NADPH + H+ <=> 3-Hydroxyoctadecanoyl-CoA + NADP+ (R07759, EC 1.1.1.330). Catalysed by 17beta-estradiol 17-dehydrogenase / very-long-chain 3-oxoacyl-CoA reductase: spidey (6620253).
* 3-Hydroxyoctadecanoyl-CoA => (2E)-Octadecenoyl-CoA. 3-Hydroxyoctadecanoyl-CoA <=> (2E)-Octadecenoyl-CoA + H2O (R07760, EC 4.2.1.134). Catalysed by very-long-chain (3R)-3-hydroxyacyl-CoA dehydratase: Hacd1 (6617692), Hacd2 (6617873).
* (2E)-Octadecenoyl-CoA => Stearoyl-CoA. (2E)-Octadecenoyl-CoA + NADPH + H+ <=> Stearoyl-CoA + NADP+ (R07761, EC 1.3.1.93). Catalysed by very-long-chain enoyl-CoA reductase: Sc2 (6610677).
* Links Stearoyl-CoA and Oleoyl-CoA. Stearoyl-CoA + 2 Ferrocytochrome b5 + Oxygen + 2 H+ <=> Oleoyl-CoA + 2 Ferricytochrome b5 + 2 H2O (R02222, EC 1.14.19.1). Catalysed by stearoyl-CoA desaturase (Delta-9 desaturase): Fad2 (6605203), 6606556, Desat1 (6606657), Desat2 (6606660), 6612832, 6612833, 6612834.
* L-Palmitoylcarnitine => Palmitoyl-CoA. Palmitoyl-CoA + L-Carnitine <=> CoA + L-Palmitoylcarnitine (R01923, EC 2.3.1.21). Catalysed by carnitine O-palmitoyltransferase 1, liver isoform: whd (6608521); carnitine O-palmitoyltransferase 2: CPT2 (6610536).
* Malonate => Malonyl-CoA. ATP + Malonate + CoA <=> AMP + Diphosphate + Malonyl-CoA (R12300, EC 6.2.1.76, 6.2.1.-). Catalysed by malonyl-CoA/methylmalonyl-CoA synthetase: Acsf3 (6618977).

## Other genes on the map
* Elo68beta (6605225): elongation of very long chain fatty acids protein 4 [K10249; EC 2.3.1.199]
* Elo68alpha (6605226): elongation of very long chain fatty acids protein 4 [K10249; EC 2.3.1.199]
* 6613830: elongation of very long chain fatty acids protein AAEL008004 isoform X1 [K10250; EC 2.3.1.199]
* 6613833: elongation of very long chain fatty acids protein AAEL008004 [K10250; EC 2.3.1.199]
* Elovl7 (6614313): elongation of very long chain fatty acids protein AAEL008004 isoform X1 [K10250; EC 2.3.1.199]
* 6616216: estradiol 17-beta-dehydrogenase 8 [K13370; EC 1.1.1.62, 1.1.1.239]

## Modules complete in this genome
* beta-Oxidation, acyl-CoA synthesis (M00086)
* Fatty acid elongation in endoplasmic reticulum (M00415)
* Fatty acid biosynthesis, initiation (M00082)
* Fatty acid biosynthesis, elongation (M00083)
* Fatty acid elongation in mitochondria (M00085)
* beta-Oxidation (M00087)
